Others in Campylobacter jejuni subsp jejuni 1893
Subsystem of AGORA2 Campylobacter jejuni subsp jejuni 1893, a genome-scale metabolic model of Campylobacter jejuni subsp jejuni 1893, version 2.01. It holds 3 reactions and 4 genes.

1. NADPH protein-disulfide oxidoreductase (PRODTHLOX)
   NADP+ + Protein dithiol <=> H+ + NADPH + Protein disulfide  (cytosol)
   Genes: CJE79_RS07735

2. triphosphoribosyl-dephospho-CoA synthase (TPRDPCOAS)
   ATP + Dephospho-CoA + H+ <=> Adenine + 2-(5-triphosphoribosyl)-3-dephospho-CoA  (cytosol)
   Genes: CJE79_RS02045 or WP_002871653.1

3. Peptide-methionine thioredoxin-disulfide S-oxidoreductase (TRDOXOX)
   H2O + Peptide-L-methionine + Oxidized thioredoxin <=> Peptide-L-methionine (R)-S-oxide + Reduced thioredoxin  (cytosol)
   Genes: CJE79_RS05370